Gut microbiome atlas model msp_0936c: Pantothenate and CoA biosynthesis
Organism: Helicobacter winghamensis (metagenomic species pangenome msp_0936c)
12 reactions.
The model file names no subsystems; reactions are grouped by the subsystem or pathway that their identifiers have in BiGG, VMH, KEGG or MetaCyc, so a group may be only a fragment of its pathway.

reaction | equation | compartment | EC | gene rule | PMID
rxn00003: 2-Acetolactate pyruvate-lyase (carboxylating) | 2 Pyruvate + H+ => CO2 + ALCTT | cytosol | 2.2.1.6, 4.1.3.18 | - | -
rxn02186: 2,3-Dihydroxy-3-methylbutanoate:NADP+ oxidoreductase (isomerizing) | NADPH + H+ + ALCTT => NADP + 2,3-Dihydroxy-isovalerate | cytosol | 1.1.1.86 | - | -
rxn00898: 2,3-Dihydroxy-3-methylbutanoate hydro-lyase | 2,3-Dihydroxy-isovalerate => H2O + 3-Methyl-2-oxobutanoate | cytosol | 4.2.1.9 | - | -
rxn00912: 5,10-Methylenetetrahydrofolate:3-methyl-2-oxobutanoate | H2O + 3-Methyl-2-oxobutanoate + 5-10-Methylenetetrahydrofolate <=> Tetrahydrofolate + 2-Dehydropantoate | cytosol | 2.1.2.11 | - | -
rxn02128: ATP:pantothenate 4'-phosphotransferase | ATP + Pantetheine => ADP + Phosphopantetheine | cytosol | 2.7.1.33, 2.7.1.34 | - | -
rxn02175: ATP:pantetheine-4'-phosphate adenylyltransferase | ATP + Phosphopantetheine <=> PPi + Dephospho-CoA | cytosol | 2.7.7.3 | - | -
rxn00100: ATP:dephospho-CoA 3'-phosphotransferase | ATP + Dephospho-CoA => ADP + CoA | cytosol | 2.7.1.24 | - | -
rxn03047: ATP:pantothenate 4'-phosphotransferase | ATP + N-Pantothenoylcysteine <=> ADP + (R)-4'-Phosphopantothenoyl-L-cysteine | cytosol | 2.7.1.33 | - | -
rxn02341: N-[(R)-4'-Phosphopantothenoyl]-L-cysteine carboxy-lyase | H+ + (R)-4'-Phosphopantothenoyl-L-cysteine => CO2 + Phosphopantetheine | cytosol | 4.1.1.36 | - | -
rxn06023: CoA:apo-[acyl-carrier-protein] pantetheinephosphotransferase | CoA + apo-ACP => Adenosine 3-5-bisphosphate + ACP | cytosol | 2.7.8.7 | - | -
rxn12510: ATP:pantothenate 4'-phosphotransferase | ATP + PAN => ADP + 4-phosphopantothenate | cytosol | 2.7.1.33 | - | -
rxn09177: phosphopantothenate-cysteine ligase | CTP + L-Cysteine + 4-phosphopantothenate => PPi + CMP + (R)-4'-Phosphopantothenoyl-L-cysteine | cytosol | 6.3.2.5 | - | -